2-methylpropene degradation in an organism or community that the file does not name
Subsystem of TRUNC_100 (petemeng/metagenomics-best-practices), a genome-scale metabolic model of an organism or community that the file does not name. It holds 39 reactions and 3 genes.

1. Succinyl-CoA:acetyl-CoA C-acyltransferase, EC 2.3.1.16, 2.3.1.9
   CoA + 3-Oxoadipyl-CoA → Acetyl-CoA + Succinyl-CoA  (cytosol)
   Genes: TRUNC_100__k141_18579_16 or TRUNC_100__k141_56029_11
   KEGG R00829; MetaNetX MNXR94967

2. Acetyl-CoA:acetyl-CoA C-acetyltransferase, EC 2.3.1.16, 2.3.1.9
   2 Acetyl-CoA ⇌ CoA + Acetoacetyl-CoA  (cytosol)
   Genes: TRUNC_100__k141_18579_16 or TRUNC_100__k141_56029_11
   KEGG R00238; MetaNetX MNXR95194

3. (S)-3-Hydroxybutanoyl-CoA:NAD+ oxidoreductase, EC 1.1.1.35
   NAD + (S)-3-Hydroxybutyryl-CoA ⇌ H+ + NADH + Acetoacetyl-CoA  (cytosol)
   Genes: TRUNC_100__k141_18579_15
   KEGG R01975; MetaNetX MNXR100541

4. acetyl-CoA:propanoyl-CoA 2-C-acetyltransferase, EC 2.3.1.16, 2.3.1.9
   Acetyl-CoA + Propionyl-CoA ⇌ CoA + 2-Methylacetoacetyl-CoA  (cytosol)
   Genes: TRUNC_100__k141_18579_16 or TRUNC_100__k141_56029_11
   KEGG R00927; MetaNetX MNXR95195

5. butanoyl-CoA:acetyl-CoA C-butanoyltransferase, EC 2.3.1.16, 2.3.1.9
   Acetyl-CoA + Butyryl-CoA ⇌ CoA + 3-Oxohexanoyl-CoA  (cytosol)
   Genes: TRUNC_100__k141_18579_16 or TRUNC_100__k141_56029_11
   KEGG R01177; MetaNetX MNXR95196

6. (S)-Hydroxyhexanoyl-CoA:NAD+ oxidoreductase, EC 1.1.1.35
   NAD + (S)-Hydroxyhexanoyl-CoA ⇌ H+ + NADH + 3-Oxohexanoyl-CoA  (cytosol)
   Genes: TRUNC_100__k141_18579_15
   KEGG R04748; MetaNetX MNXR100543

7. Octanoyl-CoA:acetyl-CoA C-acyltransferase, EC 2.3.1.16, 2.3.1.9
   Acetyl-CoA + Octanoyl-CoA ⇌ CoA + 3-Oxodecanoyl-CoA  (cytosol)
   Genes: TRUNC_100__k141_18579_16 or TRUNC_100__k141_56029_11
   KEGG R03778; MetaNetX MNXR95198

8. (S)-Hydroxydecanoyl-CoA:NAD+ oxidoreductase, EC 1.1.1.35
   NAD + (S)-Hydroxydecanoyl-CoA ⇌ H+ + NADH + 3-Oxodecanoyl-CoA  (cytosol)
   Genes: TRUNC_100__k141_18579_15
   KEGG R04743; MetaNetX MNXR100545

9. myristoyl-CoA:acetylCoA C-myristoyltransferase, EC 2.3.1.16, 2.3.1.9
   Acetyl-CoA + Myristoyl-CoA ⇌ CoA + 3-Oxopalmitoyl-CoA  (cytosol)
   Genes: TRUNC_100__k141_18579_16 or TRUNC_100__k141_56029_11
   KEGG R03991; MetaNetX MNXR95203

10. (S)-3-Hydroxyhexadecanoyl-CoA:NAD+ oxidoreductase, EC 1.1.1.35
   NAD + (S)-3-Hydroxyhexadecanoyl-CoA ⇌ H+ + NADH + 3-Oxopalmitoyl-CoA  (cytosol)
   Genes: TRUNC_100__k141_18579_15
   KEGG R04737; MetaNetX MNXR100548

11. Decanoyl-CoA:acetyl-CoA C-acyltransferase, EC 2.3.1.16, 2.3.1.9
   Acetyl-CoA + Decanoyl-CoA ⇌ CoA + 3-Oxododecanoyl-CoA  (cytosol)
   Genes: TRUNC_100__k141_18579_16 or TRUNC_100__k141_56029_11
   KEGG R04742; MetaNetX MNXR95200

12. (S)-3-Hydroxydodecanoyl-CoA:NAD+ oxidoreductase, EC 1.1.1.35
   NAD + (S)-3-Hydroxydodecanoyl-CoA ⇌ H+ + NADH + 3-Oxododecanoyl-CoA  (cytosol)
   Genes: TRUNC_100__k141_18579_15
   KEGG R04741; MetaNetX MNXR100546

13. Hexanoyl-CoA:acetyl-CoA C-acyltransferase, EC 2.3.1.16, 2.3.1.9
   Acetyl-CoA + Hexanoyl-CoA ⇌ CoA + 3-Oxooctanoyl-CoA  (cytosol)
   Genes: TRUNC_100__k141_18579_16 or TRUNC_100__k141_56029_11
   KEGG R04747; MetaNetX MNXR109092

14. (S)-Hydroxyoctanoyl-CoA:NAD+ oxidoreductase, EC 1.1.1.35
   NAD + (S)-Hydroxyoctanoyl-CoA ⇌ H+ + NADH + 3-Oxooctanoyl-CoA  (cytosol)
   Genes: TRUNC_100__k141_18579_15
   KEGG R04745; MetaNetX MNXR100544

15. rxn03796, EC 2.3.1.16, 2.3.1.9
   CoA + Benzoyl acetyl-CoA ⇌ H+ + Acetyl-CoA + Benzoyl-CoA  (cytosol)
   Genes: TRUNC_100__k141_18579_16 or TRUNC_100__k141_56029_11
   KEGG R05506; MetaNetX MNXR109642

16. Acyl-CoA:acetyl-CoA C-acyltransferase, EC 2.3.1.16, 2.3.1.9
   Acetyl-CoA + Acyl-CoA ⇌ CoA + 3-Oxoacyl-CoA  (cytosol)
   Genes: TRUNC_100__k141_18579_16 or TRUNC_100__k141_56029_11
   KEGG R00391; MetaNetX MNXR100928

17. (3S)-3-Hydroxyacyl-CoA:NAD+ oxidoreductase, EC 1.1.1.35
   NAD + (S)-3-Hydroxyacyl-CoA ⇌ H+ + NADH + 3-Oxoacyl-CoA  (cytosol)
   Genes: TRUNC_100__k141_18579_15
   KEGG R01778; MetaNetX MNXR100551

18. Lauroyl-CoA:acetyl-CoA C-acyltransferase, EC 2.3.1.16, 2.3.1.9
   Acetyl-CoA + Lauroyl-CoA ⇌ CoA + 3-Oxotetradecanoyl-CoA  (cytosol)
   Genes: TRUNC_100__k141_18579_16 or TRUNC_100__k141_56029_11
   KEGG R03858; MetaNetX MNXR95201

19. (S)-3-Hydroxytetradecanoyl-CoA:NAD+ oxidoreductase, EC 1.1.1.35
   H+ + NADH + 3-Oxotetradecanoyl-CoA → NAD + (S)-3-Hydroxytetradecanoyl-CoA  (cytosol)
   Genes: TRUNC_100__k141_18579_15
   KEGG R04739; MetaNetX MNXR100547

20. rxn07681, EC 2.3.1.16, 2.3.1.9
   Acetyl-CoA + OPC6-CoA ⇌ CoA + 3-Oxo-OPC8-CoA  (cytosol)
   Genes: TRUNC_100__k141_18579_16 or TRUNC_100__k141_56029_11
   KEGG R07891; MetaNetX MNXR111474

21. rxn07680, EC 1.1.1.35
   NAD + 3-Hydroxy-OPC8-CoA ⇌ H+ + NADH + 3-Oxo-OPC8-CoA  (cytosol)
   Genes: TRUNC_100__k141_18579_15
   KEGG R07890; MetaNetX MNXR111473

22. rxn07685, EC 2.3.1.16, 2.3.1.9
   Acetyl-CoA + OPC4-CoA ⇌ CoA + 3-Oxo-OPC6-CoA  (cytosol)
   Genes: TRUNC_100__k141_18579_16 or TRUNC_100__k141_56029_11
   KEGG R07895; MetaNetX MNXR111478

23. rxn07684, EC 1.1.1.35
   NAD + 3-Hydroxy-OPC6-CoA ⇌ H+ + NADH + 3-Oxo-OPC6-CoA  (cytosol)
   Genes: TRUNC_100__k141_18579_15
   KEGG R07894; MetaNetX MNXR111477

24. rxn07689, EC 2.3.1.16, 2.3.1.9
   Acetyl-CoA + (+)-7-Isojasmonic acid CoA ⇌ CoA + 3-Oxo-OPC4-CoA  (cytosol)
   Genes: TRUNC_100__k141_18579_16 or TRUNC_100__k141_56029_11
   KEGG R07899; MetaNetX MNXR111482

25. rxn07688, EC 1.1.1.35
   NAD + 3-Hydroxy-OPC4-CoA ⇌ H+ + NADH + 3-Oxo-OPC4-CoA  (cytosol)
   Genes: TRUNC_100__k141_18579_15
   KEGG R07898; MetaNetX MNXR111481

26. rxn07727, EC 2.3.1.16, 2.3.1.9
   Acetyl-CoA + (4Z,7Z,10Z,13Z,16Z,19Z)-Docosahexaenoyl-CoA ⇌ CoA + (6Z,9Z,12Z,15Z,18Z,21Z)-3-Oxotetracosahexa-6,9,12,15,18,21-enoyl-CoA  (cytosol)
   Genes: TRUNC_100__k141_18579_16 or TRUNC_100__k141_56029_11
   KEGG R07937; MetaNetX MNXR111520

27. rxn07743, EC 2.3.1.16, 2.3.1.9
   Acetyl-CoA + (4Z,7Z,10Z,13Z,16Z)-Docosapentaenoyl-CoA ⇌ CoA + (6Z,9Z,12Z,15Z,18Z)-3-Oxotetracosapenta-6,9,12,15,18-enoyl-CoA  (cytosol)
   Genes: TRUNC_100__k141_18579_16 or TRUNC_100__k141_56029_11
   KEGG R07953; MetaNetX MNXR111536

28. 7-methyl-3-oxo-6-octenoyl-CoA:acetyl-CoA C-acyltransferase, EC 2.3.1.16, 2.3.1.9
   CoA + 7-Methyl-3-oxo-6-octenoyl-CoA ⇌ Acetyl-CoA + 5-Methylhex-4-enoyl-CoA  (cytosol)
   Genes: TRUNC_100__k141_18579_16 or TRUNC_100__k141_56029_11
   KEGG R08091; MetaNetX MNXR111670

29. 3-methylcrotonyl-CoA:acetyl-CoA C-acyltransferase, EC 2.3.1.16, 2.3.1.9
   CoA + 5-Methyl-3-oxo-4-hexenoyl-CoA ⇌ H+ + Acetyl-CoA + Dimethylacryloyl-CoA  (cytosol)
   Genes: TRUNC_100__k141_18579_16 or TRUNC_100__k141_56029_11
   KEGG R08095; MetaNetX MNXR111674

30. 3alpha,7alpha,24-trihydroxy-5beta-cholestanoyl-CoA:NAD+ oxidoreductase, EC 1.1.1.35
   NAD + 3alpha,7alpha,24-Trihydroxy-5beta-cholestanoyl-CoA ⇌ H+ + NADH + 3alpha,7alpha-Dihydroxy-5beta-24-oxocholestanoyl-CoA  (cytosol)
   Genes: TRUNC_100__k141_18579_15
   KEGG R04810; MetaNetX MNXR109134

31. acetyl-CoA C-acyltransferase, putative / 3-ketoacyl-CoA thiolase, putative, EC 2.3.1.16, 2.3.1.9
   CoA + 3alpha,7alpha-Dihydroxy-5beta-24-oxocholestanoyl-CoA → Propionyl-CoA + Chenodeoxyglycocholoyl-CoA  (cytosol)
   Genes: TRUNC_100__k141_18579_16 or TRUNC_100__k141_56029_11

32. 3alpha,7alpha,12alpha,24-tetrahydroxy-5beta-cholestanoyl-CoA:NAD+ oxidoreductase, EC 1.1.1.35
   NAD + 3alpha,7alpha,12alpha,24-Tetrahydroxy-5beta-cholestanoyl-CoA ⇌ H+ + NADH + 3alpha,7alpha,12alpha-Trihydroxy-5beta-24-oxocholestanoyl-CoA  (cytosol)
   Genes: TRUNC_100__k141_18579_15
   KEGG R04812; MetaNetX MNXR109136

33. 3alpha,7alpha,12alpha,24-tetrahydroxy-5beta-cholestanoyl-CoA:NAD+ oxidoreductase, EC 1.1.1.35
   NAD + (24R,25R)-3alpha,7alpha,12alpha,24-Tetrahydroxy-5beta-cholestan-26- oyl-CoA ⇌ H+ + NADH + 3alpha,7alpha,12alpha-Trihydroxy-5beta-24-oxocholestanoyl-CoA  (cytosol)
   Genes: TRUNC_100__k141_18579_15

34. (3S)-3-Hydroxyacyl-CoA:NAD+ oxidoreductase, EC 1.1.1.35
   NAD + (Hydroxymethylphenyl)succinyl-CoA ⇌ H+ + NADH + Benzoylsuccinyl-CoA  (cytosol)
   Genes: TRUNC_100__k141_18579_15
   KEGG R05575; MetaNetX MNXR109693

35. (S)-3-hydroxyacyl-CoA:NAD+ oxidoreductase, EC 1.1.1.35
   H+ + NADH + 3-Oxoadipyl-CoA → NAD + (3S)-3-Hydroxyadipyl-CoA  (cytosol)
   Genes: TRUNC_100__k141_18579_15
   KEGG R06941; MetaNetX MNXR100555

36. 3-hydroxy-5-methylhex-4-enoyl-CoA:NAD+ oxidoreductase, EC 1.1.1.35
   NAD + 3-Hydroxy-5-methylhex-4-enoyl-CoA ⇌ H+ + NADH + 5-Methyl-3-oxo-4-hexenoyl-CoA  (cytosol)
   Genes: TRUNC_100__k141_18579_15
   KEGG R08094; MetaNetX MNXR111673

37. 3-hydroxyacyl-CoA dehydrogenase (3-oxooctadecanoyl-CoA), EC 1.1.1.35
   NAD + (S)-3-Hydroxyoctadecanoyl-CoA → H+ + NADH + 3-Oxostearoyl-CoA  (cytosol)
   Genes: TRUNC_100__k141_18579_15

38. 3-ketoacyl-CoA thiolase, EC 2.3.1.16, 2.3.1.9
   CoA + 3-Oxostearoyl-CoA → H+ + Acetyl-CoA + Palmitoyl-CoA  (cytosol)
   Genes: TRUNC_100__k141_18579_16 or TRUNC_100__k141_56029_11

39. 3-Hydroxy-2-methylpropanoate:NAD+ oxidoreductase, EC 1.1.1.35
   NAD + (2R)-3-hydroxy-2-methylpropanoate ⇌ H+ + NADH + (2S)-2-methyl-3-oxopropanoate  (cytosol)
   Genes: TRUNC_100__k141_18579_15

Genes: TRUNC_100__k141_18579_16, TRUNC_100__k141_56029_11, TRUNC_100__k141_18579_15